A KEGG organism pathway
Organism: Corynebacterium pseudotuberculosis 42/02-A (Prokaryotes > Bacteria > Actinomycetota > Corynebacterium)
Derived from the reference map by orthology, which does not show that the pathway is active here.

Reaction sequence 1:
1) Starch => D-Glucose 1-phosphate. Starch + Orthophosphate <=> Amylose + D-Glucose 1-phosphate (R02111, EC 2.4.1.1). Catalysed by glycogen phosphorylase: glgP (Cp4202_1334); 4-alpha-glucanotransferase: malQ (Cp4202_1524); pullulanase: pulA (Cp4202_0694).
2) D-Glucose 1-phosphate <=> D-Glucose 6-phosphate (R08639, EC 5.4.2.2). Catalysed by phosphoglucomutase: pgm1 (Cp4202_1679).

Reaction sequence 2 (genes listed for only part of it):
1) D-Glucose 1-phosphate => ADP-glucose. ATP + D-Glucose 1-phosphate <=> Diphosphate + ADP-glucose (R00948, EC 2.7.7.27). Catalysed by glucose-1-phosphate adenylyltransferase: glgC (Cp4202_0779).
2) ADP-glucose => Amylose. Reaction R02421. No gene is listed for this step.
3) Amylose <=> Starch (R02110, EC 2.4.1.18). Catalysed by 1,4-alpha-glucan branching enzyme: glgB (Cp4202_0847).
4) Starch => Maltodextrin. Starch + n H2O <=> (n+1) Maltodextrin (R11261, EC 3.2.1.68). Catalysed by isoamylase: glgX (Cp4202_1354).
5) Maltodextrin <=> 1-alpha-D-[(1->4)-alpha-D-Glucosyl](n-1)-alpha-D-glucopyranoside. Reaction R01824. No gene is listed for this step.
6) 1-alpha-D-[(1->4)-alpha-D-Glucosyl](n-1)-alpha-D-glucopyranoside => alpha,alpha-Trehalose. Reaction R11256. No gene is listed for this step.

Further reactions:
D-Glucose 1-phosphate => UDP-glucose. UTP + D-Glucose 1-phosphate <=> Diphosphate + UDP-glucose (R00289, EC 2.7.7.9). Catalysed by UTP--glucose-1-phosphate uridylyltransferase: galU (Cp4202_0661).
D-Glucose => D-Glucose 6-phosphate. ATP + D-Glucose <=> ADP + D-Glucose 6-phosphate (R00299, EC 2.7.1.2). Catalysed by glucokinase: glk (Cp4202_1405), nanK (Cp4202_2054).
D-Glucose 6-phosphate <=> D-Fructose 6-phosphate (R00771, EC 5.3.1.9). Catalysed by glucose-6-phosphate isomerase: pgi (Cp4202_0632).
UDP-glucose + D-Glucose 6-phosphate => alpha,alpha'-Trehalose 6-phosphate. UDP-glucose + alpha-D-Glucose 6-phosphate <=> UDP + alpha,alpha'-Trehalose 6-phosphate (R02737, EC 2.4.1.15). Catalysed by trehalose 6-phosphate synthase: otsA (Cp4202_1741).
alpha,alpha'-Trehalose 6-phosphate => alpha,alpha-Trehalose. alpha,alpha'-Trehalose 6-phosphate + H2O <=> alpha,alpha-Trehalose + Orthophosphate (R02778, EC 3.1.3.12). Catalysed by trehalose 6-phosphate phosphatase: otsB (Cp4202_1743).
D-Glucose 1-phosphate + ADP-glucose => alpha-Maltose 1-phosphate. ADP-glucose + D-Glucose 1-phosphate <=> ADP + alpha-Maltose 1-phosphate (R11530, EC 2.4.1.342). Catalysed by alpha-maltose-1-phosphate synthase: glgA (Cp4202_0778).
alpha-Maltose 1-phosphate => Amylose. alpha-Maltose 1-phosphate + Amylose(n) <=> Orthophosphate + Amylose(n+2) (R09994, EC 2.4.99.16). Catalysed by starch synthase (maltosyl-transferring): glgE (Cp4202_0848).
Maltose => D-Glucose + Amylose. Amylose + n D-Glucose <=> n Maltose (R05196, EC 2.4.1.25). Catalysed by 4-alpha-glucanotransferase: malQ.
Sucrose => D-Glucose + D-Fructose. Sucrose + H2O <=> D-Fructose + D-Glucose (R00801, EC 3.2.1.26). Catalysed by beta-fructofuranosidase: scrB (Cp4202_0776).
Sucrose 6-phosphate => D-Fructose + D-Glucose 6-phosphate. Sucrose 6-phosphate + H2O <=> D-Fructose + D-Glucose 6-phosphate (R03921, EC 3.2.1.26). Catalysed by beta-fructofuranosidase: scrB.

The pathway described above: Starch and sucrose metabolism - Corynebacterium pseudotuberculosis 42/02-A
KEGG pathway cos00500
Class: Metabolism > Carbohydrate metabolism

Modules complete in this genome:
Glycogen degradation, glycogen => glucose-6P (M00855)
